KBase model GCF_001308145.2: Reactions with no subsystem (part 1 of 2)
Organism: Weissella cibaria
229 reactions and 182 genes.

reaction | equation | compartment | EC | gene rule | PMID
palmitoyl-lipoteichoic acid synthesis (n=24), linked, glucose substituted | 24 UDP-glucose + Palmitoyllipoteichoic acid (n=24), linked, unsubstituted <=> 24 UDP + Palmitoyllipoteichoic acid (n=24), linked, glucose substituted | cytosol | 2.4.1.52 | AO080_RS04920 and AO080_RS01165 and AO080_RS01170 | -
FACOAL160(ISO) | ATP + CoA + fa6 => PPi + AMP + fa6coa | cytosol | 6.2.1.3 | AO080_RS11120 | -
isohexadecanoyl-1-acylglycerol-3-phosphate O-acyltransferase | fa6coa + 1-isohexadecanoyl-sn-glycerol 3-phosphate => CoA + H+ + 1,2-diisohexadecanoyl-sn-glycerol 3-phosphate | cytosol | 2.3.1.51 | AO080_RS08935 | -
isohexadecanoyl-phosphatidate cytidylyltransferase | CTP + 1,2-diisohexadecanoyl-sn-glycerol 3-phosphate <=> PPi + H+ + CDP-1,2-diisohexadecanoylglycerol | cytosol | 2.7.7.41 | AO080_RS11630 | -
isohexadecanoyl-CDPdiacylglycerol:sn-glycerol-3-phosphate 3-phosphatidyltransferase | Glycerol-3-phosphate + CDP-1,2-diisohexadecanoylglycerol <=> CMP + Diisohexadecanoylphosphatidylglycerophosphate | cytosol | 2.7.8.5 | AO080_RS09485 | -
isohexadecanoyl-Diacylglycerol kinase | ATP + 1,2-Diisohexadecanoyl-sn-glycerol <=> ADP + 1,2-diisohexadecanoyl-sn-glycerol 3-phosphate | cytosol | 2.7.1.107 | AO080_RS06535 | -
isohexadecanoyl-glycerol-3-phosphate O-acyltransferase | Glycerol-3-phosphate + fa6coa => CoA + 1-isohexadecanoyl-sn-glycerol 3-phosphate | cytosol | 2.3.1.15 | AO080_RS07845 and AO080_RS05890 | -
14-methyl-pentadecanoyl-ACP:[acyl-carrier-protein] transferase | CoA + 2 H+ + 14-methyl-pentadecanoyl-ACP <=> fa6coa + ACP | cytosol | 2.3.1.0 | AO080_RS10010 | -
[Acyl-carrier-protein] acetyltransferase | CoA + Myristoyl-ACP <=> Myristoyl-CoA + ACP | cytosol | - | AO080_RS10010 | -
myristoyl-glycerol-3-phosphate O-acyltransferase | Glycerol-3-phosphate + Myristoyl-CoA => CoA + 1-tetradecanoyl-sn-glycerol 3-phosphate | cytosol | 2.3.1.15 | AO080_RS07845 and AO080_RS05890 | -
myristoyl-1-acylglycerol-3-phosphate O-acyltransferase | H+ + Myristoyl-CoA + 1-tetradecanoyl-sn-glycerol 3-phosphate => CoA + 1,2-ditetradecanoyl-sn-glycerol 3-phosphate | cytosol | 2.3.1.51 | AO080_RS08935 | -
stearyl-ACP:[acyl-carrier-protein] transferase | CoA + H+ + Octodecanoyl-ACP <=> strcoa + ACP | cytosol | 2.3.1.3 | AO080_RS10010 | -
stearoyl-1-acylglycerol-3-phosphate O-acyltransferase | H+ + strcoa + 1-octadecanoyl-sn-glycerol 3-phosphate => CoA + 1,2-dioctadecanoyl-sn-glycerol 3-phosphate | cytosol | 2.3.1.51 | AO080_RS08935 | -
13-methyl-tetra-decanoyl-ACP:[acyl-carrier-protein] transferase | CoA + 2 H+ + 13-methyl-tetra-decanoyl-ACP <=> fa3coa + ACP | cytosol | 2.3.1.0 | AO080_RS10010 | -
isopentadecanoyl-glycerol-3-phosphate O-acyltransferase | Glycerol-3-phosphate + fa3coa => CoA + 1-isopentadecanoyl-sn-glycerol 3-phosphate | cytosol | 2.3.1.15 | AO080_RS07845 and AO080_RS05890 | -
isopentadecanoyl-1-acylglycerol-3-phosphate O-acyltransferase | fa3coa + 1-isopentadecanoyl-sn-glycerol 3-phosphate => CoA + H+ + 1,2-diisopentadecanoyl-sn-glycerol 3-phosphate | cytosol | 2.3.1.51 | AO080_RS08935 | -
isopentadecanoyl-Diacylglycerol kinase | ATP + 1,2-Diisopentadecanoyl-sn-glycerol <=> ADP + 1,2-diisopentadecanoyl-sn-glycerol 3-phosphate | cytosol | 2.7.1.107 | AO080_RS06535 | -
isopentadecanoyl-phosphatidate cytidylyltransferase | CTP + 1,2-diisopentadecanoyl-sn-glycerol 3-phosphate <=> PPi + H+ + CDP-1,2-diisopentadecanoylglycerol | cytosol | 2.7.7.41 | AO080_RS11630 | -
isopentadecanoyl-CDPdiacylglycerol:sn-glycerol-3-phosphate 3-phosphatidyltransferase | Glycerol-3-phosphate + CDP-1,2-diisopentadecanoylglycerol <=> CMP + Diisopentadecanoylphosphatidylglycerophosphate | cytosol | 2.7.8.5 | AO080_RS09485 | -
2-methylbutanoyl-CoA:[acyl-carrier-protein] transferase | 2-Methylbutyryl-CoA + ACP <=> CoA + H+ + 2-methylbutyryl-ACP | cytosol | 2.3.1.0 | AO080_RS10010 | -
4-methyl-3-oxo-hexanoyl-ACP:malonyl-[acyl-carrier-protein] C-acyltransferase (decarboxylating) | Malonyl-acyl-carrierprotein- + 2-methylbutyryl-ACP => CO2 + ACP + 4-methyl-3-oxo-hexanoyl-ACP | cytosol | 2.3.1.0 | AO080_RS10000 and AO080_RS10025 and AO080_RS10585 | -
2-methylpropionyl-CoA:[acyl-carrier-protein] transferase | Isobutyryl-CoA + ACP <=> CoA + H+ + isobutyryl-ACP | cytosol | 2.3.1.0 | AO080_RS10010 | -
2-methylpropionyl-ACP:malonyl-[acyl-carrier-protein] C-acyltransferase (decarboxylating) | Malonyl-acyl-carrierprotein- + isobutyryl-ACP => CO2 + ACP + 4-methyl-3-oxo-pentanoyl-ACP | cytosol | 2.3.1.0 | AO080_RS10025 and AO080_RS10585 and AO080_RS10000 | -
14-methyl-hexa-decanoyl-ACP:[acyl-carrier-protein] transferase | CoA + 2 H+ + 14-methyl-hexa-decanoyl-ACP <=> fa12coa + ACP | cytosol | 2.3.1.0 | AO080_RS10010 | -
anteisoheptadecanoyl-1-acylglycerol-3-phosphate O-acyltransferase | fa12coa + 1-anteisoheptadecanoyl-sn-glycerol 3-phosphate => CoA + H+ + 1,2-dianteisoheptadecanoyl-sn-glycerol 3-phosphate | cytosol | 2.3.1.51 | AO080_RS08935 | -
anteisoheptadecanoyl-Diacylglycerol kinase | ATP + 1,2-Dianteisoheptadecanoyl-sn-glycerol <=> ADP + 1,2-dianteisoheptadecanoyl-sn-glycerol 3-phosphate | cytosol | 2.7.1.107 | AO080_RS06535 | -
anteisoheptadecanoyl-phosphatidate cytidylyltransferase | CTP + 1,2-dianteisoheptadecanoyl-sn-glycerol 3-phosphate <=> PPi + H+ + CDP-1,2-dianteisoheptadecanoylglycerol | cytosol | 2.7.7.41 | AO080_RS11630 | -
anteisoheptadecanoyl-CDPdiacylglycerol:sn-glycerol-3-phosphate 3-phosphatidyltransferase | Glycerol-3-phosphate + CDP-1,2-dianteisoheptadecanoylglycerol <=> CMP + Dianteisoheptadecanoylphosphatidylglycerophosphate | cytosol | 2.7.8.5 | AO080_RS09485 | -
anteisoheptadecanoyl-Phosphatidylglycerophosphate phosphohydrolase | H2O + Dianteisoheptadecanoylphosphatidylglycerophosphate => Phosphate + H+ + Dianteisoheptadecanoylphosphatidylglycerol | cytosol | 3.1.3.27 | - | -
anteisoheptadecanoyl-cardiolipin synthase | 2 Dianteisoheptadecanoylphosphatidylglycerol <=> Glycerol + Anteisoheptadecanoylcardiolipin (B. subtilis) | cytosol | - | AO080_RS10200 | -
stearoyl-cardiolipin synthase | 2 Phosphatidylglycerol dioctadecanoyl <=> Glycerol + Stearoylcardiolipin (B. subtilis) | cytosol | - | AO080_RS10200 | -
isoheptadecanoyl-cardiolipin synthase | 2 Diisoheptadecanoylphosphatidylglycerol <=> Glycerol + Isoheptadecanoylcardiolipin (B. subtilis) | cytosol | - | AO080_RS10200 | -
myristoyl-cardiolipin synthase | 2 Phosphatidylglycerol ditetradecanoyl <=> Glycerol + Myristoylcardiolipin (B. subtilis) | cytosol | - | AO080_RS10200 | -
isohexadecanoyl-cardiolipin synthase | 2 Diisohexadecanoylphosphatidylglycerol <=> Glycerol + Isohexadecanoylcardiolipin (B. subtilis) | cytosol | - | AO080_RS10200 | -
isopentadecanoyl-cardiolipin synthase | 2 Diisopentadecanoylphosphatidylglycerol <=> Glycerol + Isopentadecanoylcardiolipin (B. subtilis) | cytosol | - | AO080_RS10200 | -
palmitoyl-cardiolipin synthase | 2 Phosphatidylglycerol dihexadecanoyl <=> Glycerol + Palmitoylcardiolipin (B. subtilis) | cytosol | - | AO080_RS10200 | -
isotetradecanoyl-cardiolipin synthase | 2 Diisotetradecanoylphosphatidylglycerol <=> Glycerol + Isotetradecanoylcardiolipin (B. subtilis) | cytosol | - | AO080_RS10200 | -
anteisopentadecanoyl-cardiolipin synthase | 2 Dianteisopentadecanoylphosphatidylglycerol <=> Glycerol + Anteisopentadecanoylcardiolipin (B. subtilis) | cytosol | - | AO080_RS10200 | -
GramPositiveBiomass auto biomass | 41.2914 ATP + 0.00793966 NAD + 0.00793966 NADP + 0.00793966 CoA + 0.00793966 FAD + 0.00793966 Pyridoxal phosphate + 0.00793966 S-Adenosyl-L-methionine + 0.261005 L-Glutamate + 0.00793966 Heme + 0.00793966 Mn2+ + 0.409331 Glycine + 0.00793966 Zn2+ + 0.267561 L-Alanine + 0.0424026 GTP + 0.323695 L-Lysine + 0.148326 L-Aspartate + 0.00793966 GSH + 0.00793966 Sulfate + 0.193398 L-Arginine + 0.0261242 CTP + 0.261005 L-Glutamine + 0.216753 L-Serine + 0.00793966 TPP + 0.00793966 Cu2+ + 0.113498 L-Methionine + 0.0282247 UTP + 0.00793966 Ca2+ + 0.0544956 L-Tryptophan + 0.176189 L-Phenylalanine + 41.257 H+ + 0.11104 L-Tyrosine + 0.056954 L-Cysteine + 0.00793966 Tetrahydrofolate + 0.00793966 Cl- + 0.34746 L-Leucine + 0.0148618 dATP + 0.00793966 Putrescine + 0.0819482 L-Histidine + 0.161028 L-Proline + 0.148326 L-Asparagine + 0.00793966 Co2+ + 0.307716 L-Valine + 0.186842 L-Threonine + 0.00793966 Calomide + 0.00793966 10-Formyltetrahydrofolate + 0.00793966 K+ + 0.00793966 Riboflavin + 0.0120131 dGTP + 0.00793966 Mg + 0.00793966 Spermidine + 0.270429 L-Isoleucine + 0.00793966 5-Methyltetrahydrofolate + 0.0120131 dCTP + 0.0148618 TTP + 0.00793966 Siroheme + 0.00180606 Bactoprenyl diphosphate + 0.00793966 Fe2+ + 0.00793966 fe3 + 0.00180606 tcam + 0.00793966 ACP + 0.00793966 2-Demethylmenaquinone 8 + 0.00793966 Menaquinone 8 + 0.00858713 phosphatidylethanolamine dioctadecanoyl + 0.00858713 Phosphatidylglycerol dioctadecanoyl + 0.00793966 Ubiquinone-8 + 0.00180606 Peptidoglycan polymer (n subunits) + 0.00180606 glycerol teichoic acid (n=45), linked, unsubstituted + 0.00180606 glycerol teichoic acid (n=45), linked, D-ala substituted + 0.00180606 glycerol teichoic acid (n=45), linked, glucose substituted + 0.00858713 Diisoheptadecanoylphosphatidylethanolamine + 0.00858713 Dianteisoheptadecanoylphosphatidylethanolamine + 0.00858713 Diisoheptadecanoylphosphatidylglycerol + 0.00858713 Dianteisoheptadecanoylphosphatidylglycerol + 0.00180606 Stearoyllipoteichoic acid (n=24), linked, unsubstituted + 0.00180606 Isoheptadecanoyllipoteichoic acid (n=24), linked, unsubstituted + 0.00180606 Anteisoheptadecanoyllipoteichoic acid (n=24), linked, unsubstituted + 0.00180606 Stearoyllipoteichoic acid (n=24), linked, glucose substituted + 0.00180606 Isoheptadecanoyllipoteichoic acid (n=24), linked, glucose substituted + 0.00180606 Anteisoheptadecanoyllipoteichoic acid (n=24), linked, glucose substituted + 0.00180606 Stearoyllipoteichoic acid (n=24), linked, N-acetyl-D-glucosamine + 0.00180606 Isoheptadecanoyllipoteichoic acid (n=24), linked, N-acetyl-D-glucosamine + 0.00180606 Anteisoheptadecanoyllipoteichoic acid (n=24), linked, N-acetyl-D-glucosamine + 0.00180606 Stearoyllipoteichoic acid (n=24), linked, D-alanine substituted + 0.00180606 Isoheptadecanoyllipoteichoic acid (n=24), linked, D-alanine substituted + 0.00180606 Anteisoheptadecanoyllipoteichoic acid (n=24), linked, D-alanine substituted + 0.00858713 Stearoylcardiolipin (B. subtilis) + 0.00858713 Isoheptadecanoylcardiolipin (B. subtilis) + 0.00858713 Anteisoheptadecanoylcardiolipin (B. subtilis) + Protein biosynthesis + DNA replication + RNA transcription => 45.354 H2O + 41.257 ADP + 41.2491 Phosphate + 0.184896 PPi + 0.00793966 Dimethylbenzimidazole + 0.00793966 Cobinamide + Biomass + 0.00793966 apo-ACP + 0.00722423 Peptidoglycan polymer (n-1 subunits) | cytosol | - | - | -
Teichoic acid (glucose substituted) export | Prenol-45n teichoic acid-glucose substituted + Peptidoglycan polymer (n-1 subunits) <=> H+ + Undecaprenylphosphate + glycerol teichoic acid (n=45), linked, glucose substituted | cytosol | 3.6.3.40 | AO080_RS09175 | -
Teichoic acid (unsubstituted) export | Prenol-45n teichoic acid + Peptidoglycan polymer (n-1 subunits) <=> H+ + Undecaprenylphosphate + glycerol teichoic acid (n=45), linked, unsubstituted | cytosol | 3.6.3.40 | AO080_RS09175 | -
Teichoic acid (D-alanine substituted) export | Prenol-45n teichoic acid-alanine substituted + Peptidoglycan polymer (n-1 subunits) <=> H+ + Undecaprenylphosphate + glycerol teichoic acid (n=45), linked, D-ala substituted | cytosol | 3.6.3.40 | AO080_RS09175 | -
Peptidoglycan subunit synthesis | Undecaprenyl-diphospho-N-acetylmuramoyl--N-acetylglucosamine-L-ala-D-glu-meso-2-6-diaminopimeloyl-D-ala-D-ala + Peptidoglycan polymer (n-1 subunits) <=> Bactoprenyl diphosphate + Peptidoglycan polymer (n subunits) | cytosol | - | AO080_RS10595 and AO080_RS09550 and AO080_RS08205 and AO080_RS02295 | -
anteisoheptadecanoyl-CDPdiacylglycerol-serine O-phosphatidyltransferase | L-Serine + CDP-1,2-dianteisoheptadecanoylglycerol => CMP + 2 H+ + Dianteisoheptadecanoylphosphatidylserine | cytosol | 2.7.8.8 | - | -
anteisoheptadecanoyl-phosphatidylserine decarboxylase | 2 H+ + Dianteisoheptadecanoylphosphatidylserine => CO2 + Dianteisoheptadecanoylphosphatidylethanolamine | cytosol | 4.1.1.65 | - | -
anteisoheptadecanoyl-glycerol-3-phosphate O-acyltransferase | Glycerol-3-phosphate + fa12coa => CoA + 1-anteisoheptadecanoyl-sn-glycerol 3-phosphate | cytosol | 2.3.1.15 | AO080_RS07845 and AO080_RS05890 | -
12-methyl-tetra-decanoyl-ACP:[acyl-carrier-protein] transferase | CoA + 2 H+ + 12-methyl-tetra-decanoyl-ACP <=> fa4coa + ACP | cytosol | 2.3.1.0 | AO080_RS10010 | -
anteisopentadecanoyl-glycerol-3-phosphate O-acyltransferase | Glycerol-3-phosphate + fa4coa => CoA + 1-anteisopentadecanoyl-sn-glycerol 3-phosphate | cytosol | 2.3.1.15 | AO080_RS07845 and AO080_RS05890 | -
anteisopentadecanoyl-1-acylglycerol-3-phosphate O-acyltransferase | fa4coa + 1-anteisopentadecanoyl-sn-glycerol 3-phosphate => CoA + H+ + 1,2-dianteisopentadecanoyl-sn-glycerol 3-phosphate | cytosol | 2.3.1.51 | AO080_RS08935 | -
anteisopentadecanoyl-phosphatidate cytidylyltransferase | CTP + 1,2-dianteisopentadecanoyl-sn-glycerol 3-phosphate <=> PPi + H+ + CDP-1,2-dianteisopentadecanoylglycerol | cytosol | 2.7.7.41 | AO080_RS11630 | -
anteisopentadecanoyl-CDPdiacylglycerol:sn-glycerol-3-phosphate 3-phosphatidyltransferase | Glycerol-3-phosphate + CDP-1,2-dianteisopentadecanoylglycerol <=> CMP + Dianteisopentadecanoylphosphatidylglycerophosphate | cytosol | 2.7.8.5 | AO080_RS09485 | -
anteisopentadecanoyl-Diacylglycerol kinase | ATP + 1,2-Dianteisopentadecanoyl-sn-glycerol <=> ADP + 1,2-dianteisopentadecanoyl-sn-glycerol 3-phosphate | cytosol | 2.7.1.107 | AO080_RS06535 | -
12-methyl-tridecanoyl-ACP:[acyl-carrier-protein] transferase | CoA + 2 H+ + 12-methyl-tridecanoyl-ACP <=> fa1coa + ACP | cytosol | 2.3.1.0 | AO080_RS10010 | -
isotetradecanoyl-1-acylglycerol-3-phosphate O-acyltransferase | fa1coa + 1-isotetradecanoyl-sn-glycerol 3-phosphate => CoA + H+ + 1,2-diisotetradecanoyl-sn-glycerol 3-phosphate | cytosol | 2.3.1.51 | AO080_RS08935 | -
isotetradecanoyl-phosphatidate cytidylyltransferase | CTP + 1,2-diisotetradecanoyl-sn-glycerol 3-phosphate <=> PPi + H+ + CDP-1,2-diisotetradecanoylglycerol | cytosol | 2.7.7.41 | AO080_RS11630 | -
isotetradecanoyl-CDPdiacylglycerol:sn-glycerol-3-phosphate 3-phosphatidyltransferase | Glycerol-3-phosphate + CDP-1,2-diisotetradecanoylglycerol <=> CMP + Diisotetradecanoylphosphatidylglycerophosphate | cytosol | 2.7.8.5 | AO080_RS09485 | -
isotetradecanoyl-Diacylglycerol kinase | ATP + 1,2-Diisotetradecanoyl-sn-glycerol <=> ADP + 1,2-diisotetradecanoyl-sn-glycerol 3-phosphate | cytosol | 2.7.1.107 | AO080_RS06535 | -
isotetradecanoyl-glycerol-3-phosphate O-acyltransferase | Glycerol-3-phosphate + fa1coa => CoA + 1-isotetradecanoyl-sn-glycerol 3-phosphate | cytosol | 2.3.1.15 | AO080_RS07845 and AO080_RS05890 | -
15-methyl-hexa-decanoyl-ACP:[acyl-carrier-protein] transferase | CoA + 2 H+ + 15-methyl-hexa-decanoyl-ACP <=> fa11coa + ACP | cytosol | 2.3.1.0 | AO080_RS10010 | -
isoheptadecanoyl-glycerol-3-phosphate O-acyltransferase | Glycerol-3-phosphate + fa11coa => CoA + 1-isoheptadecanoyl-sn-glycerol 3-phosphate | cytosol | 2.3.1.15 | AO080_RS07845 and AO080_RS05890 | -
isoheptadecanoyl-1-acylglycerol-3-phosphate O-acyltransferase | fa11coa + 1-isoheptadecanoyl-sn-glycerol 3-phosphate => CoA + H+ + 1,2-diisoheptadecanoyl-sn-glycerol 3-phosphate | cytosol | 2.3.1.51 | AO080_RS08935 | -
isoheptadecanoyl-Diacylglycerol kinase | ATP + 1,2-Diisoheptadecanoyl-sn-glycerol <=> ADP + 1,2-diisoheptadecanoyl-sn-glycerol 3-phosphate | cytosol | 2.7.1.107 | AO080_RS06535 | -
isoheptadecanoyl-phosphatidate cytidylyltransferase | CTP + 1,2-diisoheptadecanoyl-sn-glycerol 3-phosphate <=> PPi + H+ + CDP-1,2-diisoheptadecanoylglycerol | cytosol | 2.7.7.41 | AO080_RS11630 | -
isoheptadecanoyl-CDPdiacylglycerol:sn-glycerol-3-phosphate 3-phosphatidyltransferase | Glycerol-3-phosphate + CDP-1,2-diisoheptadecanoylglycerol <=> CMP + Diisoheptadecanoylphosphatidylglycerophosphate | cytosol | 2.7.8.5 | AO080_RS09485 | -
isoheptadecanoyl-Phosphatidylglycerophosphate phosphohydrolase | H2O + Diisoheptadecanoylphosphatidylglycerophosphate => Phosphate + H+ + Diisoheptadecanoylphosphatidylglycerol | cytosol | 3.1.3.27 | - | -
isoheptadecanoyl-CDPdiacylglycerol-serine O-phosphatidyltransferase | L-Serine + CDP-1,2-diisoheptadecanoylglycerol => CMP + 2 H+ + Diisoheptadecanoylphosphatidylserine | cytosol | 2.7.8.8 | - | -
isoheptadecanoyl-phosphatidylserine decarboxylase | 2 H+ + Diisoheptadecanoylphosphatidylserine => CO2 + Diisoheptadecanoylphosphatidylethanolamine | cytosol | 4.1.1.65 | - | -
3-methylbutanoyl-CoA:[acyl-carrier-protein] transferase | Isovaleryl-CoA + ACP <=> CoA + H+ + isovaleryl-ACP | cytosol | 2.3.1.0 | AO080_RS10010 | -
3-methylbutanoyl-ACP:malonyl-[acyl-carrier-protein] C-acyltransferase (decarboxylating) | Malonyl-acyl-carrierprotein- + isovaleryl-ACP => CO2 + ACP + 5-methyl-3-oxo-hexanoyl-ACP | cytosol | 2.3.1.0 | AO080_RS10000 and AO080_RS10025 and AO080_RS10585 | -
5-methyl-3-oxo-hexanoyl-ACP:NADP+ oxidoreductase | NADPH + H+ + 5-methyl-3-oxo-hexanoyl-ACP <=> NADP + 5-methyl-3-hydroxy-hexanoyl-ACP | cytosol | 1.1.1.0 | AO080_RS10995 and AO080_RS08475 and AO080_RS10005 | -
5-methyl-3-hydroxy-hexanoyl-ACP hydro-lyase | 5-methyl-3-hydroxy-hexanoyl-ACP => H2O + 5-methyl-trans-hex-2-enoyl-ACP | cytosol | 4.2.1.0 | - | -
5-methyl-trans-hex-2-enoyl-ACP:NADP+ oxidoreductase (A-specific) | NADPH + H+ + 5-methyl-trans-hex-2-enoyl-ACP => NADP + 5-methyl-hexanoyl-ACP | cytosol | 1.3.1.0 | AO080_RS11860 | -
5-methyl-hexanoyl-ACP:malonyl-[acyl-carrier-protein] C-acyltransferase (decarboxylating) | Malonyl-acyl-carrierprotein- + 5-methyl-hexanoyl-ACP => CO2 + ACP + 7-methyl-3-oxo-octanoyl-ACP | cytosol | 2.3.1.0 | AO080_RS10000 and AO080_RS10025 and AO080_RS10585 | -
7-methyl-3-oxo-octanoyl-ACP:NADP+ oxidoreductase | NADPH + H+ + 7-methyl-3-oxo-octanoyl-ACP <=> NADP + 7-methyl-3-hydroxy-octanoyl-ACP | cytosol | 1.1.1.0 | AO080_RS08475 and AO080_RS10995 and AO080_RS10005 | -
7-methyl-3-hydroxy-octanoyl-ACP hydro-lyase | 7-methyl-3-hydroxy-octanoyl-ACP => H2O + 7-methyl-trans-oct-2-enoyl-ACP | cytosol | 4.2.1.0 | - | -
7-methyl-trans-oct-2-enoyl-ACP:NADP+ oxidoreductase (A-specific) | NADPH + H+ + 7-methyl-trans-oct-2-enoyl-ACP => NADP + 7-methyl-octanoyl-ACP | cytosol | 1.3.1.0 | AO080_RS11860 | -
7-methyl-octanoyl-ACP:malonyl-[acyl-carrier-protein] C-acyltransferase (decarboxylating) | Malonyl-acyl-carrierprotein- + 7-methyl-octanoyl-ACP => CO2 + ACP + 9-methyl-3-oxo-decanoyl-ACP | cytosol | 2.3.1.0 | AO080_RS10000 and AO080_RS10025 and AO080_RS10585 | -
9-methyl-3-oxo-decanoyl-ACP:NADP+ oxidoreductase | NADPH + H+ + 9-methyl-3-oxo-decanoyl-ACP <=> NADP + 9-methyl-3-hydroxy-decanoyl-ACP | cytosol | 1.1.1.0 | AO080_RS10995 and AO080_RS08475 and AO080_RS10005 | -
9-methyl-3-hydroxy-decanoyl-ACP hydro-lyase | 9-methyl-3-hydroxy-decanoyl-ACP => H2O + 9-methyl-trans-dec-2-enoyl-ACP | cytosol | 4.2.1.0 | - | -
9-methyl-trans-dec-2-enoyl-ACP:NADP+ oxidoreductase (A-specific) | NADPH + H+ + 9-methyl-trans-dec-2-enoyl-ACP => NADP + 9-methyl-decanoyl-ACP | cytosol | 1.3.1.0 | AO080_RS11860 | -
9-methyl-decanoyl-ACP:malonyl-[acyl-carrier-protein] C-acyltransferase (decarboxylating) | Malonyl-acyl-carrierprotein- + 9-methyl-decanoyl-ACP => CO2 + ACP + 11-methyl-3-oxo-dodecanoyl-ACP | cytosol | 2.3.1.0 | AO080_RS10000 and AO080_RS10025 and AO080_RS10585 | -
11-methyl-3-oxo-dodecanoyl-ACP:NADP+ oxidoreductase | NADPH + H+ + 11-methyl-3-oxo-dodecanoyl-ACP <=> NADP + 11-methyl-3-hydroxy-dodecanoyl-ACP | cytosol | 1.1.1.0 | AO080_RS10995 and AO080_RS08475 and AO080_RS10005 | -
11-methyl-3-hydroxy-dodecanoyl-ACP hydro-lyase | 11-methyl-3-hydroxy-dodecanoyl-ACP => H2O + 11-methyl-trans-dodec-2-enoyl-ACP | cytosol | 4.2.1.0 | - | -
11-methyl-trans-dodec-2-enoyl-ACP:NADP+ oxidoreductase (A-specific) | NADPH + H+ + 11-methyl-trans-dodec-2-enoyl-ACP => NADP + 11-methyl-dodecanoyl-ACP | cytosol | 1.3.1.0 | AO080_RS11860 | -
11-methyl-dodecanoyl-ACP:malonyl-[acyl-carrier-protein] C-acyltransferase (decarboxylating) | Malonyl-acyl-carrierprotein- + 11-methyl-dodecanoyl-ACP => CO2 + ACP + 13-methyl-3-oxo-tetra-decanoyl-ACP | cytosol | 2.3.1.0 | AO080_RS10025 and AO080_RS10585 and AO080_RS10000 | -
13-methyl-3-oxo-tetra-decanoyl-ACP:NADP+ oxidoreductase | NADPH + H+ + 13-methyl-3-oxo-tetra-decanoyl-ACP <=> NADP + 13-methyl-3-hydroxy-tetra-decanoyl-ACP | cytosol | 1.1.1.0 | AO080_RS08475 and AO080_RS10995 and AO080_RS10005 | -
13-methyl-3-hydroxy-tetra-decanoyl-ACP hydro-lyase | 13-methyl-3-hydroxy-tetra-decanoyl-ACP => H2O + 13-methyl-trans-tetra-dec-2-enoyl-ACP | cytosol | 4.2.1.0 | - | -
13-methyl-trans-tetra-dec-2-enoyl-ACP:NADP+ oxidoreductase (A-specific) | NADPH + H+ + 13-methyl-trans-tetra-dec-2-enoyl-ACP => NADP + 13-methyl-tetra-decanoyl-ACP | cytosol | 1.3.1.0 | AO080_RS11860 | -
13-methyl-tetra-decanoyl-ACP:malonyl-[acyl-carrier-protein] C-acyltransferase (decarboxylating) | Malonyl-acyl-carrierprotein- + 13-methyl-tetra-decanoyl-ACP => CO2 + ACP + 15-methyl-3-oxo-hexa-decanoyl-ACP | cytosol | 2.3.1.0 | AO080_RS10025 and AO080_RS10585 and AO080_RS10000 | -
15-methyl-3-oxo-hexa-decanoyl-ACP:NADP+ oxidoreductase | NADPH + H+ + 15-methyl-3-oxo-hexa-decanoyl-ACP <=> NADP + 15-methyl-3-hydroxy-hexa-decanoyl-ACP | cytosol | 1.1.1.0 | AO080_RS10995 and AO080_RS08475 and AO080_RS10005 | -
15-methyl-3-hydroxy-hexa-decanoyl-ACP hydro-lyase | 15-methyl-3-hydroxy-hexa-decanoyl-ACP => H2O + 15-methyl-trans-hexa-dec-2-enoyl-ACP | cytosol | 4.2.1.0 | - | -
15-methyl-trans-hexa-dec-2-enoyl-ACP:NADP+ oxidoreductase (A-specific) | NADPH + H+ + 15-methyl-trans-hexa-dec-2-enoyl-ACP => NADP + 15-methyl-hexa-decanoyl-ACP | cytosol | 1.3.1.0 | AO080_RS11860 | -
4-methyl-3-oxo-pentanoyl-ACP:NADP+ oxidoreductase | NADPH + H+ + 4-methyl-3-oxo-pentanoyl-ACP <=> NADP + 4-methyl-3-hydroxy-pentanoyl-ACP | cytosol | 1.1.1.0 | AO080_RS10995 and AO080_RS08475 and AO080_RS10005 | -
4-methyl-3-oxo-hexanoyl-ACP:NADP+ oxidoreductase | NADPH + H+ + 4-methyl-3-oxo-hexanoyl-ACP <=> NADP + 4-methyl-3-hydroxy-hexanoyl-ACP | cytosol | 1.1.1.0 | AO080_RS10995 and AO080_RS08475 and AO080_RS10005 | -
4-methyl-3-hydroxy-hexanoyl-ACP hydro-lyase | 4-methyl-3-hydroxy-hexanoyl-ACP => H2O + 4-methyl-trans-hex-2-enoyl-ACP | cytosol | 4.2.1.0 | - | -
4-methyl-trans-hex-2-enoyl-ACP:NADP+ oxidoreductase (A-specific) | NADPH + H+ + 4-methyl-trans-hex-2-enoyl-ACP => NADP + 4-methyl-hexanoyl-ACP | cytosol | 1.3.1.0 | AO080_RS11860 | -
4-methyl-hexanoyl-ACP:malonyl-[acyl-carrier-protein] C-acyltransferase (decarboxylating) | Malonyl-acyl-carrierprotein- + 4-methyl-hexanoyl-ACP => CO2 + ACP + 6-methyl-3-oxo-octanoyl-ACP | cytosol | 2.3.1.0 | AO080_RS10025 and AO080_RS10585 and AO080_RS10000 | -
6-methyl-3-oxo-octanoyl-ACP:NADP+ oxidoreductase | NADPH + H+ + 6-methyl-3-oxo-octanoyl-ACP <=> NADP + 6-methyl-3-hydroxy-octanoyl-ACP | cytosol | 1.1.1.0 | AO080_RS10995 and AO080_RS08475 and AO080_RS10005 | -
6-methyl-3-hydroxy-octanoyl-ACP hydro-lyase | 6-methyl-3-hydroxy-octanoyl-ACP => H2O + 6-methyl-trans-oct-2-enoyl-ACP | cytosol | 4.2.1.0 | - | -
6-methyl-trans-oct-2-enoyl-ACP:NADP+ oxidoreductase (A-specific) | NADPH + H+ + 6-methyl-trans-oct-2-enoyl-ACP => NADP + 6-methyl-octanoyl-ACP | cytosol | 1.3.1.0 | AO080_RS11860 | -
6-methyl-octanoyl-ACP:malonyl-[acyl-carrier-protein] C-acyltransferase (decarboxylating) | Malonyl-acyl-carrierprotein- + 6-methyl-octanoyl-ACP => CO2 + ACP + 8-methyl-3-oxo-decanoyl-ACP | cytosol | 2.3.1.0 | AO080_RS10025 and AO080_RS10585 and AO080_RS10000 | -
8-methyl-3-oxo-decanoyl-ACP:NADP+ oxidoreductase | NADPH + H+ + 8-methyl-3-oxo-decanoyl-ACP <=> NADP + 8-methyl-3-hydroxy-decanoyl-ACP | cytosol | 1.1.1.0 | AO080_RS08475 and AO080_RS10995 and AO080_RS10005 | -
8-methyl-3-hydroxy-decanoyl-ACP hydro-lyase | 8-methyl-3-hydroxy-decanoyl-ACP => H2O + 8-methyl-trans-dec-2-enoyl-ACP | cytosol | 4.2.1.0 | - | -
8-methyl-trans-dec-2-enoyl-ACP:NADP+ oxidoreductase (A-specific) | NADPH + H+ + 8-methyl-trans-dec-2-enoyl-ACP => NADP + 8-methyl-decanoyl-ACP | cytosol | 1.3.1.0 | AO080_RS11860 | -
8-methyl-decanoyl-ACP:malonyl-[acyl-carrier-protein] C-acyltransferase (decarboxylating) | Malonyl-acyl-carrierprotein- + 8-methyl-decanoyl-ACP => CO2 + ACP + 10-methyl-3-oxo-dodecanoyl-ACP | cytosol | 2.3.1.0 | AO080_RS10000 and AO080_RS10025 and AO080_RS10585 | -
10-methyl-3-oxo-dodecanoyl-ACP:NADP+ oxidoreductase | NADPH + H+ + 10-methyl-3-oxo-dodecanoyl-ACP <=> NADP + 10-methyl-3-hydroxy-dodecanoyl-ACP | cytosol | 1.1.1.0 | AO080_RS08475 and AO080_RS10995 and AO080_RS10005 | -
10-methyl-3-hydroxy-dodecanoyl-ACP hydro-lyase | 10-methyl-3-hydroxy-dodecanoyl-ACP => H2O + 10-methyl-trans-dodec-2-enoyl-ACP | cytosol | 4.2.1.0 | - | -
10-methyl-trans-dodec-2-enoyl-ACP:NADP+ oxidoreductase (A-specific) | NADPH + H+ + 10-methyl-trans-dodec-2-enoyl-ACP => NADP + 10-methyl-dodecanoyl-ACP | cytosol | 1.3.1.0 | AO080_RS11860 | -
10-methyl-dodecanoyl-ACP:malonyl-[acyl-carrier-protein] C-acyltransferase (decarboxylating) | Malonyl-acyl-carrierprotein- + 10-methyl-dodecanoyl-ACP => CO2 + ACP + 12-methyl-3-oxo-tetra-decanoyl-ACP | cytosol | 2.3.1.0 | AO080_RS10000 and AO080_RS10025 and AO080_RS10585 | -